Cardiolipin Biosynthesis CL(a-13:0/i-14:0/i-21:0/i-17:0)[rac] (SMP0560123)

Organism: Bos taurus
Category: Metabolite Pathway / Metabolic
Propagated by homology from SMP0389730

Description:
Cardiolipin (CL) is an important component of the inner mitochondrial membrane where it constitutes about 20% of the total lipid composition. It is essential for the optimal function of numerous enzymes that are involved in mitochondrial energy metabolism (Wikipedia). Cardiolipin biosynthesis occurs mainly in the mitochondria, but there also exists an alternative synthesis route for CDP-diacylglycerol that takes place in the endoplasmic reticulum. This second route may supplement this pathway. All membrane-localized enzymes are coloured dark green in the image. First, dihydroxyacetone phosphate (or glycerone phosphate) from glycolysis is used by the cytosolic enzyme glycerol-3-phosphate dehydrogenase [NAD(+)] to synthesize sn-glycerol 3-phosphate. Second, the mitochondrial outer membrane enzyme glycerol-3-phosphate acyltransferase esterifies an acyl-group to the sn-1 position of sn-glycerol 3-phosphate to form 1-acyl-sn-glycerol 3-phosphate (lysophosphatidic acid or LPA). Third, the enzyme 1-acyl-sn-glycerol-3-phosphate acyltransferase converts LPA into phosphatidic acid (PA or 1,2-diacyl-sn-glycerol 3-phosphate) by esterifying an acyl-group to the sn-2 position of the glycerol backbone. PA is then transferred to the inner mitochondrial membrane to continue cardiolipin synthesis. Fourth, magnesium-dependent phosphatidate cytidylyltransferase catalyzes the conversion of PA into CDP-diacylglycerol. Fifth, CDP-diacylglycerol--glycerol-3-phosphate 3-phosphatidyltransferase synthesizes phosphatidylglycerophosphate (PGP). Sixth, phosphatidylglycerophosphatase and protein-tyrosine phosphatase dephosphorylates PGP to form phosphatidylglycerol (PG). Last, cardiolipin synthase catalyzes the synthesis of cardiolipin by transferring a phosphatidyl group from a second CDP-diacylglycerol to PG. It requires a divalent metal cation cofactor.

Proteins:
Glycerol-3-phosphate dehydrogenase [NAD(+)], cytoplasmic (GPD1, Q5EA88); Glycerol-3-phosphate dehydrogenase [NAD(+)], cytoplasmic (GPD1, Q2HJE6); Phosphatidate cytidylyltransferase 2 (CDS2, A0JNC1); CDP-diacylglycerol--glycerol-3-phosphate 3-phosphatidyltransferase, mitochondrial (PGS1, Q2KJ28); Glycerol-3-phosphate acyltransferase; 1-Acyl-sn-glycerol-3-phosphate acyltransferase epsilon; Phosphatidylglycerophosphatase and protein-tyrosine phosphatase 1; Cardiolipin synthase

Genes in the diagram:
GPAM, AGPAT4, PTPMT1, CRLS1

Metabolites:
Anteisotridecanoyl-CoA; CDP-DG(a-13:0/i-14:0); CDP-DG(i-21:0/i-17:0); Coenzyme A; Cytidine monophosphate; Cytidine triphosphate; Dihydroxyacetone phosphate; Glycerol 3-phosphate; Hydrogen Ion; Isotetradecanoyl-CoA; LysoPA(a-13:0/0:0); NAD; NADH; PA(a-13:0/i-14:0); PG(16:0/16:0); PGP(a-13:0/i-14:0); Phosphate; Pyrophosphate; Water

Reactions among these elements:
1. Dihydroxyacetone phosphate + NADH => Glycerol 3-phosphate + NAD; catalysed by Glycerol-3-phosphate dehydrogenase [NAD(+)], cytoplasmic (GPD1)
2. Anteisotridecanoyl-CoA + Glycerol 3-phosphate => Coenzyme A + LysoPA(a-13:0/0:0); catalysed by Glycerol-3-phosphate acyltransferase
3. LysoPA(a-13:0/0:0) + Isotetradecanoyl-CoA => PA(a-13:0/i-14:0) + Coenzyme A; catalysed by 1-Acyl-sn-glycerol-3-phosphate acyltransferase epsilon
4. Cytidine triphosphate + PA(a-13:0/i-14:0) => Pyrophosphate + CDP-DG(a-13:0/i-14:0); catalysed by Phosphatidate cytidylyltransferase 2
5. CDP-DG(a-13:0/i-14:0) + Glycerol 3-phosphate => PGP(a-13:0/i-14:0) + Cytidine monophosphate; catalysed by CDP-diacylglycerol--glycerol-3-phosphate 3-phosphatidyltransferase, mitochondrial

References:
PMID 16305752, PMID 16276094, PMID 19393038